itaconate degradation in an organism or community that the file does not name
Subsystem of MAG4 (Sahak212/metabolic_models), a genome-scale metabolic model of an organism or community that the file does not name. It holds 4 reactions and 2 genes.

1. Succinate:CoA ligase (GDP-forming) (rxn00306_c0), EC 6.2.1.4
   CoA + GTP + Succinate → Phosphate + GDP + Succinyl-CoA  (cytosol)
   Genes: contig_2_681432_682289 and contig_2_680248_681318

2. Succinate:CoA ligase (IDP-forming) (rxn00520_c0), EC 6.2.1.4
   CoA + Succinate + ITP → Phosphate + Succinyl-CoA + IDP  (cytosol)
   Genes: contig_2_681432_682289 and contig_2_680248_681318

3. Itaconate:CoA ligase (IDP-forming) (rxn01733_c0), EC 6.2.1.4
   H+ + CoA + ITP + Itaconate ⇌ Phosphate + IDP + Itaconyl-CoA  (cytosol)
   Genes: contig_2_681432_682289 and contig_2_680248_681318

4. Itaconate:CoA ligase (GDP-forming) (rxn01732_c0), EC 6.2.1.4
   H+ + CoA + GTP + Itaconate ⇌ Phosphate + GDP + Itaconyl-CoA  (cytosol)
   Genes: contig_2_681432_682289 and contig_2_680248_681318